One subsystem of PSTv5 (gregmedlock/psy_recon), a genome-scale metabolic model of an organism or community that the file does not name: 4 reactions and 4 genes.
The model file names no subsystems; reactions are grouped by the subsystem or pathway that their identifiers have in BiGG, VMH, KEGG or MetaCyc, so a group may be only a fragment of its pathway.

- GSH + H2O <-> Cys-Gly + L-Glutamate in the cytosol. glutathione gamma-glutamylaminopeptidase (EC 2.3.2.2, 3.4.19.13), encoded by PSPTO_0787.
- L-Cysteine + ATP + L-Glutamate -> ADP + Phosphate + H+ + gamma-Glutamylcysteine in the cytosol. L-Glutamate:L-cysteine gamma-ligase (ADP-forming) (EC 6.3.2.2), encoded by PSPTO_0325.
- Glycine + gamma-Glutamylcysteine + ATP -> ADP + Phosphate + GSH + H+ in the cytosol. gamma-L-Glutamyl-L-cysteine:glycine ligase (ADP-forming) (EC 6.3.2.3), encoded by PSPTO_5035.
- NADP + 2 GSH <-> Oxidized glutathione + NADPH + H+ in the cytosol. glutathione:NADP+ oxidoreductase (EC 1.6.4.2, 1.8.1.7), encoded by PSPTO_4254.

Genes: PSPTO_0787, PSPTO_5035, PSPTO_0325, PSPTO_4254

Subsystem: Glutathione metabolism